Chlamydomonas_reinhardtii_SEED_model (FarukEfe/McMasterU-iGEM-2025-Modelling): Thiamine metabolism
Organism: Chlamydomonas reinhardtii
11 reactions and 5 genes.
The model file names no subsystems; reactions are grouped by the subsystem or pathway that their identifiers have in BiGG, VMH, KEGG or MetaCyc, so a group may be only a fragment of its pathway.

1. ATP thiamine diphosphotransferase, EC 2.7.6.2
   ATP + Thiamin → AMP + TPP + H+  (cytosol_0)
   Genes: Cre01.g040050.t1.1

2. ATP thiamine diphosphate phosphotransferase, EC 2.7.4.15, 2.7.6.2
   ATP + TPP ⇌ ADP + Thiamin triphosphate  (cytosol_0)
   Genes: unknown gene

3. Thiamin-triphosphate phosphohydrolase, EC 3.6.1.28
   H2O + Thiamin triphosphate → Phosphate + TPP + H+  (cytosol_0)
   Genes: unknown gene

4. thiamin monophosphate phosphohydrolase, EC 3.1.3.-, 3.1.3.100, 3.1.3.2
   Phosphate + Thiamin ⇌ H2O + Thiamine phosphate  (cytosol_0)
   Genes: unknown gene

5. thiamin monophosphate phosphohydrolase d0, EC 3.1.3.-, 3.1.3.100, 3.1.3.2
   Phosphate + Thiamin ⇌ H2O + Thiamine phosphate  (stroma_0)
   Genes: unknown gene

6. ATP:4-amino-5-hydroxymethyl-2-methylpyrimidine 5-phosphotransferase, EC 2.7.1.49
   ATP + Toxopyrimidine → ADP + H+ + 4-Amino-5-phosphomethyl-2-methylpyrimidine  (stroma_0)
   Genes: Cre08.g365600.t1.2

7. ATP:4-amino-2-methyl-5-phosphomethylpyrimidine phosphotransferase, EC 2.7.4.7
   ATP + H+ + 4-Amino-5-phosphomethyl-2-methylpyrimidine ⇌ ADP + 4-Amino-2-methyl-5-diphosphomethylpyrimidine  (stroma_0)
   Genes: Cre08.g365600.t1.2 or Cre08.g365600.t1.2

8. 2 methyl 4 amino 5 hydroxymethylpyrimidine diphosphate 4 methyl 5 2 phosphoethyl thiazole 2 methyl 4 aminopyridine 5 methenyltransferase d0, EC 2.5.1.3
   4-Methyl-5--2-phosphoethyl-thiazole + 4-Amino-2-methyl-5-diphosphomethylpyrimidine → PPi + Thiamine phosphate  (stroma_0)
   Genes: Cre08.g365600.t1.2

9. thiC gene name d0, EC 4.1.99.17
   S-Adenosyl-L-methionine + AIR ⇌ Formate + L-Methionine + 2 H+ + CO + 4-Amino-5-phosphomethyl-2-methylpyrimidine + 5'-Deoxyadenosine  (stroma_0)
   Genes: Cre05.g240850.t1.2

10. ATP:4-methyl-5-(2-hydroxyethyl)-thiazole 2-phosphotransferase, EC 2.7.1.50
   ATP + 4-Methyl-5--2-hydroxyethyl-thiazole → ADP + H+ + 4-Methyl-5--2-phosphoethyl-thiazole  (cytosol_0)
   Genes: Cre06.g255350.t1.2

11. 1-Deoxy-D-xylulose-5-phosphate pyruvate-lyase (carboxylating), EC 2.2.1.7
   Pyruvate + H+ + Glyceraldehyde3-phosphate → CO2 + 1-deoxy-D-xylulose5-phosphate  (stroma_0)
   Genes: Cre07.g356350.t1.1